# Streptomycin biosynthesis - Acidovorax carolinensis P3
KEGG pathway acis00521
Organism: Acidovorax carolinensis P3 (Prokaryotes > Bacteria > Betaproteobacteria > Acidovorax)
The steps and any description are KEGG's general ones. This genome's genes are matched to them by orthology.
Class: Metabolism > Biosynthesis of other secondary metabolites

[dTDP-L-Rha biosynthesis, Glc-1P => dTDP-L-Rha (module M00793, complete in this genome)]
Step 1: D-Glucose 1-phosphate => dTDP-glucose. dTTP + D-Glucose 1-phosphate <=> Diphosphate + dTDP-glucose (R02328, EC 2.7.7.24). Catalysed by glucose-1-phosphate thymidylyltransferase: CBP35_07760, CBP35_15945.
Step 2: dTDP-glucose => dTDP-4-oxo-6-deoxy-D-glucose. dTDP-glucose <=> dTDP-4-oxo-6-deoxy-D-glucose + H2O (R06513, EC 4.2.1.46). Catalysed by dTDP-glucose 4,6-dehydratase: CBP35_15955.
Step 3: dTDP-4-oxo-6-deoxy-D-glucose <=> dTDP-4-dehydro-beta-L-rhamnose (R06514, EC 5.1.3.13). Catalysed by dTDP-4-dehydrorhamnose 3,5-epimerase: CBP35_15940.
Step 4: dTDP-4-dehydro-beta-L-rhamnose => dTDP-L-rhamnose. dTDP-L-rhamnose + NADP+ <=> dTDP-4-dehydro-beta-L-rhamnose + NADPH + H+ (R02777, EC 1.1.1.133). Catalysed by dTDP-4-dehydrorhamnose reductase: CBP35_15950.

[Modules complete in this genome]
dTDP-L-Rha biosynthesis, Glc-1P => dTDP-L-Rha (M00793)
